2676753.3 (emmamglass/bacterialvaginosis_interactions): Propanoate metabolism
Organism: Bifidobacteriaceae bacterium NR043
4 reactions and 4 genes.
The model file names no subsystems; reactions are grouped by the subsystem or pathway that their identifiers have in BiGG, VMH, KEGG or MetaCyc, so a group may be only a fragment of its pathway.
Gene identifiers with a prefix, such as gva:HMPREF0424_0663, appear to be sequence matches in KEGG and can belong to other species.

1. 2-Hydroxybutyrate:NAD+ oxidoreductase, EC 1.1.1.27
   2-Hydroxybutyrate + NAD <=> NADH + H+ + 2-Oxobutyrate  (cytosol)
   Genes: gva:HMPREF0424_0663

2. 2-Oxobutanoate formate lyase, EC 2.3.1.-, 2.3.1.54
   CoA + 2-Oxobutyrate <=> Formate + Propionyl-CoA  (cytosol)
   Genes: gvg:HMPREF0421_20633

3. PTAALT-RXN, EC 2.3.1.-, 2.3.1.222, 2.3.1.8
   Propionyl-CoA + Phosphate <=> Propionyl phosphate + CoA  (cytosol)
   Genes: gva:HMPREF0424_0624

4. ATP:propanoate phosphotransferase, EC 2.7.2.1, 2.7.2.15
   Propionate + ATP <=> ADP + Propionyl phosphate  (cytosol)
   Genes: gva:HMPREF0424_0623